One subsystem of iMK_draft06 (jdtibochab/sensitivityAnalysis), a genome-scale metabolic model of an organism or community that the file does not name: 7 reactions and 17 genes.
The model file names no subsystems; reactions are grouped by the subsystem or pathway that their identifiers have in BiGG, VMH, KEGG or MetaCyc, so a group may be only a fragment of its pathway.

1. Hydroxyglutarate dehydrogenase, ferrocytochrome c dependent
   2-Hydroxyglutarate + Flavin adenine dinucleotide oxidized → 2-Oxoglutarate + Flavin adenine dinucleotide reduced  (mitochondria)
   Genes: CylT016497-RA
   Note: Reaction included by getModelFromHomology

2. Alpha ketoglutarate reductase; NAD dependent
   2-Hydroxyglutarate + Nicotinamide adenine dinucleotide ⇌ 2-Oxoglutarate + H+ + Nicotinamide adenine dinucleotide - reduced  (mitochondria)
   Genes: CylT000054-RA or CylT000055-RA
   Note: Reaction included by getModelFromHomology

3. 3-oxoacid CoA-transferase, EC 2.8.3.5
   Acetoacetate + Succinyl-CoA ⇌ Acetoacetyl-CoA + Succinate  (mitochondria)
   Genes: CylT003358-RA or CylT004417-RA or CylT004418-RA or CylT005229-RA or CylT007799-RA or CylT011675-RA or CylT012996-RA
   Note: Reaction included by getModelFromHomology

4. 3-Hydroxybutanoyl-CoA:NADP+ oxidoreductase, mitochondria, EC 1.1.1.157, 1.1.1.35
   Acetoacetyl-CoA + H+ + Nicotinamide adenine dinucleotide phosphate - reduced ⇌ (S)-3-Hydroxybutanoyl-CoA + Nicotinamide adenine dinucleotide phosphate  (mitochondria)
   Genes: CylT001314-RA

5. 3-hydroxyacyl-CoA dehydratase (3-hydroxybutanoyl-CoA), EC 4.2.1.150, 4.2.1.17, 4.2.1.55
   (S)-3-Hydroxybutanoyl-CoA ⇌ H2O + Crotonoyl-CoA  (cytosol)
   Genes: CylT007175-RA or CylT010979-RA or CylT013616-RA or CylT013788-RA or CylT019833-RA or CylT030153-RA

6. 3-hydroxyacyl-CoA dehydrogenase (acetoacetyl-CoA), EC 1.1.1.35
   Nicotinamide adenine dinucleotide + (S)-3-Hydroxybutanoyl-CoA → H+ + Nicotinamide adenine dinucleotide - reduced + Acetoacetyl-CoA  (cytosol)
   Genes: CylT001314-RA

7. 3-Hydroxybutanoyl-CoA:NADP+ oxidoreductase, EC 1.1.1.157, 1.1.1.35
   H+ + Nicotinamide adenine dinucleotide phosphate - reduced + Acetoacetyl-CoA ⇌ Nicotinamide adenine dinucleotide phosphate + (S)-3-Hydroxybutanoyl-CoA  (cytosol)
   Genes: CylT001314-RA

Subsystem: Butanoate metabolism